AGORA2 Escherichia coli TW14301: Biotin metabolism
Organism: Escherichia coli TW14301
17 reactions and 9 genes.

- L-alanine + proton + Pimeloyl-CoA <=> 8-Amino-7-oxononanoate + Carbon dioxide + Coenzyme A in the cytosol. 8-amino-7-oxononanoate synthase (EC 2.3.1.47), no gene assigned. MetaNetX MNXR733.
- 8-Amino-7-oxononanoate + S-Adenosyl-L-methionine <=> S-Adenosyl-4-methylthio-2-oxobutanoate + 7,8-Diaminononanoate in the cytosol. adenosylmethionine-8-amino-7-oxononanoate transaminase (EC 2.6.1.62), encoded by 1005526.3.930.peg. MetaNetX MNXR700.
- ATP + Carbon dioxide + 7,8-Diaminononanoate => ADP + Dethiobiotin + 3 proton + hydrogenphosphate in the cytosol. dethiobiotin synthase (EC 6.3.3.3), encoded by 1005526.3.2093.peg or 1005526.3.934.peg. MetaNetX MNXR1455.
- S-Adenosyl-L-methionine + Dethiobiotin + Sulfur => Biotin + 5-Deoxyadenosine + proton + L-methionine in the cytosol. Biotin synthase (EC 2.8.1.6), encoded by 1005526.3.931.peg. MetaNetX MNXR81823.
- d-biotin d-sulfoxide + proton + Nicotinamide adenine dinucleotide - reduced => Biotin + Water + Nicotinamide adenine dinucleotide in the cytosol. Biotin sulfoxide reductase (EC 1.-.-.-), encoded by ECTW14301_RS04390. MetaNetX MNXR26767.
- d-biotin d-sulfoxide + proton + Nicotinamide adenine dinucleotide phosphate - reduced => Biotin + Water + Nicotinamide adenine dinucleotide phosphate in the cytosol. Biotin sulfoxide reductase (EC 1.-.-.-), encoded by ECTW14301_RS04390. MetaNetX MNXR26768.
- Holocarboxylase (biotin covalent bound to Lys residue of apoC) + ATP + Bicarbonate => ADP + Carboxybiotin-carboxyl-carrier protein + proton + hydrogenphosphate in the cytosol. biotin-carboxyl-carrier-protein:carbon-dioxide ligase (ADP-forming), encoded by ECTW14301_RS05930 and unknown gene and ECTW14301_RS02195 and ECTW14301_RS05925.
- S-Adenosyl-L-methionine + Malonyl-CoA => S-Adenosyl-L-homocysteine + Malonyl-CoA methyl ester in the cytosol. Malonyl-CoA methyltransferase BioC (EC 2.1.1.197), no gene assigned.
- proton + Malonyl-[acyl-carrier protein] + Malonyl-CoA methyl ester => 3-ketoglutaryl-ACP methyl ester + Carbon dioxide + Coenzyme A in the cytosol. Malonyl-CoA condensation catalyzed by FabH, no gene assigned.
- 3-ketoglutaryl-ACP methyl ester + proton + Nicotinamide adenine dinucleotide phosphate - reduced => 3-hydroxyglutaryl-ACP methyl ester + Nicotinamide adenine dinucleotide phosphate in the cytosol. 3-ketoacyl-ACP-reductase (FabG), no gene assigned.
- 3-hydroxyglutaryl-ACP methyl ester => Enoylglutaryl-ACP methyl ester + Water in the cytosol. 3-hydroxyacyl-ACP-dehydratase (FabZ), no gene assigned.
- Enoylglutaryl-ACP methyl ester + proton + Nicotinamide adenine dinucleotide phosphate - reduced => Glutaryl-ACP methyl ester + Nicotinamide adenine dinucleotide phosphate in the cytosol. Enoyl-ACP-reductase (FabI), no gene assigned.
- Glutaryl-ACP methyl ester + proton + Malonyl-[acyl-carrier protein] => 3-ketopimeloyl-ACP methyl ester + acyl carrier protein + Carbon dioxide in the cytosol. Glutaryl-ACP condensation catalyzed by FabB or FabF, no gene assigned.
- 3-ketopimeloyl-ACP methyl ester + proton + Nicotinamide adenine dinucleotide phosphate - reduced => 3-hydroxypimeloyl-ACP methyl ester + Nicotinamide adenine dinucleotide phosphate in the cytosol. 3-ketoacyl-ACP-reductase (FabG), no gene assigned.
- 3-hydroxypimeloyl-ACP methyl ester => Enoylpimeloyl-ACP methyl ester + Water in the cytosol. 3-hydroxyacyl-ACP-dehydratase (FabZ), no gene assigned.
- Enoylpimeloyl-ACP methyl ester + proton + Nicotinamide adenine dinucleotide phosphate - reduced => Nicotinamide adenine dinucleotide phosphate + Pimeloyl-ACP methyl ester in the cytosol. Enoyl-ACP-reductase (FabI), no gene assigned.
- Water + Pimeloyl-ACP methyl ester => proton + methanol + Pimeloyl-ACP in the cytosol. Cleavage of ester from pimeloyl-ACP methyl ester (BioH) (EC 3.1.1.85), encoded by 1005526.3.4085_4.peg.

Genes: 1005526.3.930.peg, ECTW14301_RS04390, ECTW14301_RS05930, ECTW14301_RS02195, ECTW14301_RS05925, 1005526.3.931.peg, 1005526.3.2093.peg, 1005526.3.934.peg, 1005526.3.4085_4.peg